Cardiolipin Biosynthesis CL(18:2(9Z,12Z)/20:3(11Z,14Z,17Z)/16:1(9Z)/18:2(9Z,12Z)) (PW301873)

Organism: Mus musculus
Category: Metabolic
Propagated by homology from PW219841

Description:
Cardiolipin (CL) is an important component of the inner mitochondrial membrane where it constitutes about 20% of the total lipid composition. It is essential for the optimal function of numerous enzymes that are involved in mitochondrial energy metabolism (Wikipedia). Cardiolipin biosynthesis occurs mainly in the mitochondria, but there also exists an alternative synthesis route for CDP-diacylglycerol that takes place in the endoplasmic reticulum. This second route may supplement this pathway. All membrane-localized enzymes are coloured dark green in the image. First, dihydroxyacetone phosphate (or glycerone phosphate) from glycolysis is used by the cytosolic enzyme glycerol-3-phosphate dehydrogenase [NAD(+)] to synthesize sn-glycerol 3-phosphate. Second, the mitochondrial outer membrane enzyme glycerol-3-phosphate acyltransferase esterifies an acyl-group to the sn-1 position of sn-glycerol 3-phosphate to form 1-acyl-sn-glycerol 3-phosphate (lysophosphatidic acid or LPA). Third, the enzyme 1-acyl-sn-glycerol-3-phosphate acyltransferase converts LPA into phosphatidic acid (PA or 1,2-diacyl-sn-glycerol 3-phosphate) by esterifying an acyl-group to the sn-2 position of the glycerol backbone. PA is then transferred to the inner mitochondrial membrane to continue cardiolipin synthesis. Fourth, magnesium-dependent phosphatidate cytidylyltransferase catalyzes the conversion of PA into CDP-diacylglycerol. Fifth, CDP-diacylglycerol--glycerol-3-phosphate 3-phosphatidyltransferase synthesizes phosphatidylglycerophosphate (PGP). Sixth, phosphatidylglycerophosphatase and protein-tyrosine phosphatase dephosphorylates PGP to form phosphatidylglycerol (PG). Last, cardiolipin synthase catalyzes the synthesis of cardiolipin by transferring a phosphatidyl group from a second CDP-diacylglycerol to PG. It requires a divalent metal cation cofactor.

Reactions among these elements:
1. Dihydroxyacetone phosphate + NADH => Glycerol 3-phosphate + NAD; enzyme: Glycerol-3-phosphate dehydrogenase [NAD(+)], cytoplasmic (Gpd1)
2. Linoleoyl-CoA + Glycerol 3-phosphate => Coenzyme A + LysoPA(18:2(9Z,12Z)/0:0); enzyme: Glycerol-3-phosphate acyltransferase (Gpam), glycerol-3-phosphate acyltransferase

Proteins:
Glycerol-3-phosphate dehydrogenase [NAD(+)], cytoplasmic (Gpd1, P13707); Glycerol-3-phosphate dehydrogenase [NAD(+)], cytoplasmic (Gpd1, Q5DTS5); 1-Acyl-sn-glycerol-3-phosphate acyltransferase epsilon (Agpat5, Q9D1E8); 1-acyl-sn-glycerol-3-phosphate acyltransferase epsilon (Agpat5, Q8CGN6); Phosphatidate cytidylyltransferase 2 (Cds2, Q99L43); Phosphatidate cytidylyltransferase 2 (Cds2, Q6NSU1); CDP-diacylglycerol--glycerol-3-phosphate 3-phosphatidyltransferase, mitochondrial (Pgs1, Q8BHF7); CDP-diacylglycerol--glycerol-3-phosphate 3-phosphatidyltransferase, mitochondrial (Pgs1, Q8R4R7); Phosphatidylglycerophosphatase and protein-tyrosine phosphatase 1 (Ptpmt1, Q66GT5); Phosphatidylglycerophosphatase and protein-tyrosine phosphatase 1 (Ptpmt1, Q9D622); Glycerol-3-phosphate acyltransferase; Cardiolipin synthase

Genes in the diagram:
Gpam, Crls1

Metabolites:
CDP-DG(16:1(9Z)/18:2(9Z,12Z)); Coenzyme A; Cytidine monophosphate; Cytidine triphosphate; Dihydroxyacetone phosphate; Eicosatrienoyl-CoA; Glycerol 3-phosphate; Hydrogen Ion; Linoleoyl-CoA; LysoPA(18:2(9Z,12Z)/0:0); NAD; NADH; PG(16:0/16:0); Phosphate; Pyrophosphate; Water